One subsystem of miBC2022_Adlercreutzia_agrestimuris_DSM109821-draft (thh32/MiMiC2), a genome-scale metabolic model of an organism or community that the file does not name: 6 reactions and 2 genes.

1. L-cystathionine cysteine-lyase (deaminating; 2-oxobutanoate-forming), EC 4.4.1.1, 4.2.1.15
   H2O + Cystathionine => NH3 + 2-Oxobutyrate + L-Cysteine  (cytosol)
   Genes: NODE_1_length_816679_cov_539.332728_178222_177020

2. L-Cysteine hydrogen-sulfide-lyase (deaminating; pyruvate-forming), EC 4.4.1.13, 4.4.1.6, 4.4.1.8
   H2O + L-Cysteine => Pyruvate + H+ + NH3 + H2S  (cytosol)
   Genes: NODE_1_length_816679_cov_539.332728_178291_177056

3. L-Cystine L-Cysteine-lyase (deaminating), EC 4.4.1.13, 4.4.1.6, 4.4.1.8
   H2O + L-Cystine <=> Pyruvate + NH3 + Thiocysteine  (cytosol)
   Genes: NODE_1_length_816679_cov_539.332728_178291_177056

4. Selenomethionine methanethiol-lyase (deaminating), EC 4.4.1.1, 4.2.1.15
   H2O + Selenomethionine <=> NH3 + 2-Oxobutyrate + Methaneselenol  (cytosol)
   Genes: NODE_1_length_816679_cov_539.332728_178222_177020

5. Selenocystathionine Lysteine-lyase (deaminating), EC 4.4.1.1, 4.2.1.15
   H2O + Selenocystathionine <=> NH3 + 2-Oxobutyrate + Selenocysteine  (cytosol)
   Genes: NODE_1_length_816679_cov_539.332728_178222_177020

6. 2-Aminobut-2-enoate aminohydrolase (spontaneous), EC 4.4.1.1, 4.2.1.15
   H2O + 2-Aminobut-2-enoate => NH3 + 2-Oxobutyrate  (cytosol)
   Genes: NODE_1_length_816679_cov_539.332728_178222_177020

Genes: NODE_1_length_816679_cov_539.332728_178291_177056, NODE_1_length_816679_cov_539.332728_178222_177020

Subsystem: L-cysteine biosynthesis III (from L-homocysteine)